One subsystem of Path2Models BMID000000140626, a genome-scale metabolic model of Ethanoligenens harbinense (strain DSM 18485 / JCM 12961 / CGMCC 1.5033 / YUAN-3): 8 reactions and 11 genes.
The model assigns no subsystems; reactions are grouped by the KEGG pathway of their KEGG reaction, so a group may be only a fragment of its pathway. Arrows are two-way because the pipeline did not curate directions.

1. S-adenosylmethioninamine:spermidine 3-aminopropyltransferase, EC 2.5.1.16, 2.5.1.22
   H(+) + 5'-S-methyl-5'-thioadenosine + spermine(4+) <-> spermidine(3+) + S-adenosylmethioninaminium  (intracellular)
   Genes: Ethha_0735 or Ethha_1612

2. beta-alanine:2-oxoglutarate aminotransferase, EC 2.6.1.19, 2.6.1.55
   3-oxopropanoate + L-glutamate <-> beta-alanine zwitterion + 2-oxoglutarate  (intracellular)
   Genes: Ethha_1174 or Ethha_0579 or Ethha_2250

3. (R)-Pantoate:beta-alanine ligase (AMP-forming), EC 6.3.2.1
   H(+) + diphosphate(3-) + AMP + (R)-pantothenate <-> beta-alanine zwitterion + ATP + (R)-pantoate  (intracellular)
   Genes: Ethha_0067 or MetaCyc_GIWT_67_MONOMER

4. L-aspartate 1-carboxy-lyase (beta-alanine-forming), EC 4.1.1.11, 4.1.1.15
   H(+) + L-aspartate(1-) <-> CO(2) + beta-alanine zwitterion  (intracellular)
   Genes: Ethha_0732

5. L-Alanine:3-oxopropanoate aminotransferase, EC 2.6.1.18
   3-oxopropanoate + L-alanine zwitterion <-> beta-alanine zwitterion + pyruvate  (intracellular)
   Genes: Ethha_0579 or Ethha_1174 or Ethha_2250

6. N-Carbamoyl-beta-alanine amidohydrolase, EC 3.5.1.6
   2 H(+) + H2O + N-carbamoyl-beta-alaninate <-> CO(2) + beta-alanine zwitterion + NH4(+)  (intracellular)

7. 5,6-Dihydrouracil:NADP+ oxidoreductase, EC 1.3.1.1, 1.3.1.2
   H(+) + uracil + NADPH <-> NADP(+) + 5,6-dihydrouracil  (intracellular)
   Genes: MetaCyc_GIWT_1203_MONOMER

8. 5,6-Dihydrouracil amidohydrolase, EC 3.5.2.2
   H2O + 5,6-dihydrouracil <-> H(+) + N-carbamoyl-beta-alaninate  (intracellular)
   Genes: Ethha_1171 or MetaCyc_GIWT_1201_MONOMER

Subsystem: beta-Alanine metabolism